Path2Models BMID000000142835: Novobiocin biosynthesis
Organism: Helicobacter pylori (strain 52)
2 reactions and 2 genes.
The model assigns no subsystems; reactions are grouped by the KEGG pathway of their KEGG reaction, so a group may be only a fragment of its pathway. Arrows are two-way because the pipeline did not curate directions.

1. Prephenate:NAD+ oxidoreductase(decarboxylating), EC 1.3.1.12, 1.3.1.43, 1.3.1.52
   prephenate + NAD(+) <=> NADH(2-) + CO(2) + 3-(4-hydroxyphenyl)pyruvate  (intracellular)
   Genes: HPKB_0028

2. L-tyrosine:2-oxoglutarate aminotransferase, EC 2.6.1.1, 2.6.1.5, 2.6.1.57, 2.6.1.9
   2-oxoglutarate + L-tyrosine zwitterion <=> 3-(4-hydroxyphenyl)pyruvate + L-glutamate  (intracellular)
   Genes: HPKB_0674

Genes: HPKB_0028, HPKB_0674